One subsystem of HS (PaulineGHG/aucomana), a genome-scale metabolic model of an organism or community that the file does not name: 3 reactions and 2 genes.

reaction | equation | compartment | EC | gene rule | PMID
mannitol-1-phosphate 5-dehydrogenase | D-mannitol 1-phosphate + NAD+ <=> H+ + β-D-fructofuranose 6-phosphate + NADH | cytosol | - | CP000802_1_3809 | -
RXN-14515 | keto-D-fructose => β-D-fructofuranose | cytosol | - | - | -
ATP:D-fructose 6-phosphotransferase | β-D-fructofuranose + ATP => H+ + β-D-fructofuranose 6-phosphate + ADP | cytosol | - | CP000802_1_0461 | -

Genes: CP000802_1_0461, CP000802_1_3809

Subsystem: mannitol cycle